A KEGG organism pathway
Organism: Bacillus subtilis BSn5 (Prokaryotes > Bacteria > Bacilli > Bacillus)
The steps and any description are KEGG's general ones. This genome's genes are matched to them by orthology.
Only part of this genome's gene assignments is listed here.

Genes
rplA (BSn5_12090): large subunit ribosomal protein L1 [K02863]
rplJ (BSn5_12095): large subunit ribosomal protein L10 [K02864]
rplK (BSn5_12085): large subunit ribosomal protein L11 [K02867]
rplM (BSn5_12325): large subunit ribosomal protein L13 [K02871]
rplO (BSn5_12250): large subunit ribosomal protein L15 [K02876]
rplP (BSn5_12190): large subunit ribosomal protein L16 [K02878]
rplQ (BSn5_12300): large subunit ribosomal protein L17 [K02879]
rplR (BSn5_12235): large subunit ribosomal protein L18 [K02881]
rplS (BSn5_20130): large subunit ribosomal protein L19 [K02884]
rplT (BSn5_05255): large subunit ribosomal protein L20 [K02887]
rplU (BSn5_04795): large subunit ribosomal protein L21 [K02888]
rplV (BSn5_12180): large subunit ribosomal protein L22 [K02890]
rplW (BSn5_12165): large subunit ribosomal protein L23 [K02892]
rplX (BSn5_12210): large subunit ribosomal protein L24 [K02895]
rpmA (BSn5_04785): large subunit ribosomal protein L27 [K02899]
rpmB (BSn5_20020): large subunit ribosomal protein L28 [K02902]
rplC (BSn5_12155): large subunit ribosomal protein L3 [K02906]
rpmD (BSn5_12245): large subunit ribosomal protein L30 [K02907]
rpmE2 (BSn5_06195): large subunit ribosomal protein L31 [K02909]
rpmE (BSn5_09485): large subunit ribosomal protein L31 [K02909]
rpmF (BSn5_19635): large subunit ribosomal protein L32 [K02911]
rpmG (BSn5_02440): large subunit ribosomal protein L33 [K02913]
rpmG (BSn5_03005): large subunit ribosomal protein L33 [K02913]
rpmG (BSn5_12070): large subunit ribosomal protein L33 [K02913]
BSn5_11555: ribosomal protein L34 [K02914]
rpmI (BSn5_05260): large subunit ribosomal protein L35 [K02916]
rpmJ (BSn5_12280): large subunit ribosomal protein L36 [K02919]
rplD (BSn5_12160): large subunit ribosomal protein L4 [K02926]
rplE (BSn5_12215): large subunit ribosomal protein L5 [K02931]
rplF (BSn5_12230): large subunit ribosomal protein L6 [K02933]
rplL (BSn5_12100): large subunit ribosomal protein L7/L12 [K02935]
rplI (BSn5_11280): large subunit ribosomal protein L9 [K02939]
rpsA (BSn5_01930): small subunit ribosomal protein S1 [K02945]
rpsJ (BSn5_12150): small subunit ribosomal protein S10 [K02946]
rpsL (BSn5_12125): small subunit ribosomal protein S12 [K02950]
rpsM (BSn5_12285): small subunit ribosomal protein S13 [K02952]
rpsN (BSn5_12220): small subunit ribosomal protein S14 [K02954]
rpsN (BSn5_16315): small subunit ribosomal protein S14 [K02954]
rpsO (BSn5_20455): small subunit ribosomal protein S15 [K02956]
rpsP (BSn5_20105): small subunit ribosomal protein S16 [K02959]
rpsQ (BSn5_12200): small subunit ribosomal protein S17 [K02961]
rpsR (BSn5_11465): small subunit ribosomal protein S18 [K02963]
rpsS (BSn5_12175): small subunit ribosomal protein S19 [K02965]
rpsB (BSn5_20360): small subunit ribosomal protein S2 [K02967]
rpsT (BSn5_03335): small subunit ribosomal protein S20 [K02968]
rpsU (BSn5_03265): small subunit ribosomal protein S21 [K02970]
rpsC (BSn5_12185): small subunit ribosomal protein S3 [K02982]
rpsD (BSn5_05675): small subunit ribosomal protein S4 [K02986]
rpsE (BSn5_12240): small subunit ribosomal protein S5 [K02988]
rpsF (BSn5_11475): small subunit ribosomal protein S6 [K02990]
rpsH (BSn5_12225): small subunit ribosomal protein S8 [K02994]
rpsI (BSn5_12330): small subunit ribosomal protein S9 [K02996]

Name of this pathway: Ribosome - Bacillus subtilis BSn5
KEGG pathway bsn03010
Class: Genetic Information Processing > Translation
